SRR9220044.asm1 (Gibbons-Lab/2021_microbiome_course_data): Threonine and Lysine Metabolism
Organism: an organism or community that the file does not name
15 reactions and 19 genes.
The model file names no subsystems; reactions are grouped by the subsystem or pathway that their identifiers have in BiGG, VMH, KEGG or MetaCyc, so a group may be only a fragment of its pathway.

reaction | equation | compartment | EC | gene rule | PMID
Aminopropanol dehydrogenase reversible | Aminoacetone + H+ + NADH <-> 1-Aminopropan-2-ol + NAD+ | cytosol | 1.1.1.75, 2.3.1.37 | k141_89_13 | -
Aspartate kinase | L-Aspartate + ATP <-> 4-Phospho-L-aspartate + ADP | cytosol | 2.7.2.4 | k141_146_13 or k141_151_5 or k141_80_30 | -
Aspartate-semialdehyde dehydrogenase | L-Aspartate 4-semialdehyde + NADP+ + Phosphate <-> 4-Phospho-L-aspartate + H+ + NADPH | cytosol | 1.2.1.11 | k141_146_12 | -
L-allo-threonine dehydrogenase | L-Allo-threonine + NADP+ <-> L-2-Amino-3-oxobutanoate + H+ + NADPH | cytosol | 1.1.1.381 | k141_182_8 or k141_219_66 | -
Homoserine dehydrogenase (NADPH) | L-Homoserine + NADP+ <-> L-Aspartate 4-semialdehyde + H+ + NADPH | cytosol | 1.1.1.3 | k141_146_13 or k141_80_30 | -
Dihydrodipicolinate synthase | L-Aspartate 4-semialdehyde + Pyruvate -> 2,3-Dihydrodipicolinate + 2 H2O + H+ | cytosol | - | k141_146_9 | -
Dihydrodipicolinate reductase (NADPH) | 2,3-Dihydrodipicolinate + H+ + NADPH -> NADP+ + 2,3,4,5-Tetrahydrodipicolinate | cytosol | 1.3.1.26 | k141_146_10 | -
Tetrahydrodipicolinate succinylase | H2O + Succinyl-CoA + 2,3,4,5-Tetrahydrodipicolinate -> CoA + N-Succinyl-2-L-amino-6-oxoheptanedioate | cytosol | 2.3.1.117 | k141_146_11 | -
Succinyldiaminopimelate transaminase | 2-Oxoglutarate + N-Succinyl-LL-2,6-diaminoheptanedioate <-> L-Glutamate + N-Succinyl-2-L-amino-6-oxoheptanedioate | cytosol | 2.6.1.17 | k141_146_15 or k141_9_29 | -
Homoserine kinase | ATP + L-Homoserine -> ADP + H+ + O-Phospho-L-homoserine | cytosol | 2.7.1.39 | k141_79_15 | -
Succinyl-diaminopimelate desuccinylase | H2O + N-Succinyl-LL-2,6-diaminoheptanedioate -> LL-2,6-Diaminoheptanedioate + Succinate | cytosol | 3.5.1.18 | k141_31_41 or k141_56_84 or k141_68_30 | -
Diaminopimelate epimerase | LL-2,6-Diaminoheptanedioate <-> Meso-2,6-Diaminoheptanedioate | cytosol | 5.1.1.7 | k141_146_8 | -
Diaminopimelate decarboxylase | Meso-2,6-Diaminoheptanedioate + H+ -> CO2 + L-Lysine | cytosol | 4.1.1.20 | k141_146_7 | -
Threonine aldolase | L-Threonine -> Acetaldehyde + Glycine | cytosol | 4.1.2.48, 4.1.2.5 | k141_62_58 | -
L-allo-Threonine Aldolase | L-Allo-threonine -> Acetaldehyde + Glycine | cytosol | - | k141_62_58 | -

Genes: k141_89_13, k141_146_12, k141_146_13, k141_151_5, k141_80_30, k141_182_8, k141_219_66, k141_146_7, k141_146_8, k141_146_10, k141_146_9, k141_79_15, k141_31_41, k141_56_84, k141_68_30, k141_146_15, k141_9_29, k141_146_11, k141_62_58